A KEGG organism pathway
Organism: Coregonus clupeaformis (lake whitefish) (Eukaryotes > Animals > Fishes > other Teleostei)
Derived from the reference map by orthology, which does not show that the pathway is active here.

## Reaction sequence 1
Step 1: Oxaloacetate + Acetyl-CoA => Citrate. Citrate + CoA <=> Acetyl-CoA + H2O + Oxaloacetate (R00351, EC 2.3.3.1). Catalysed by citrate synthase: 121538028, 121545723, 121575129, 121577805.
Step 2: Citrate => Isocitrate. Citrate <=> cis-Aconitate + H2O (R01325, EC 4.2.1.3). Catalysed by aconitate hydratase: 121547465, 121550921, 121569028, aco1 (121571176), 121576723. Then: Isocitrate <=> cis-Aconitate + H2O (R01900, EC 4.2.1.3). Catalysed by aconitate hydratase: 121547465, 121550921, 121569028, aco1, 121576723. Alternatively: Citrate <=> Isocitrate (R01324, EC 4.2.1.3). Catalysed by aconitate hydratase: 121547465, 121550921, 121569028, aco1, 121576723.
Step 3: Isocitrate => 2-Oxoglutarate. Isocitrate + NADP+ <=> Oxalosuccinate + NADPH + H+ (R01899, EC 1.1.1.42). Catalysed by isocitrate dehydrogenase: 121531928, 121537060, 121555197, 121558489, 121576602. Then: Oxalosuccinate <=> 2-Oxoglutarate + CO2 (R00268, EC 1.1.1.42). Catalysed by isocitrate dehydrogenase: 121531928, 121537060, 121555197, 121558489, 121576602. Alternatively: Isocitrate + NADP+ <=> 2-Oxoglutarate + CO2 + NADPH + H+ (R00267, EC 1.1.1.42). Catalysed by isocitrate dehydrogenase: 121531928, 121537060, 121555197, 121558489, 121576602. Alternatively: Isocitrate + NAD+ <=> 2-Oxoglutarate + CO2 + NADH + H+ (R00709, EC 1.1.1.41). Catalysed by isocitrate dehydrogenase (NAD+): idh3a (121531495), 121537873, 121545885, 121563723, 121575513, 121578039.

## Further reactions
  3-Methyl-2-oxobutanoic acid <=> L-Valine. L-Valine + 2-Oxoglutarate <=> 3-Methyl-2-oxobutanoic acid + L-Glutamate (R01214, EC 2.6.1.42). Catalysed by branched-chain amino acid aminotransferase: 121543633, 121551371, 121568925, 121575696.
  (S)-3-Methyl-2-oxopentanoic acid <=> L-Isoleucine. L-Isoleucine + 2-Oxoglutarate <=> (S)-3-Methyl-2-oxopentanoic acid + L-Glutamate (R02199, EC 2.6.1.42). Catalysed by branched-chain amino acid aminotransferase: 121543633, 121551371, 121568925, 121575696.
  L-Glutamate => N-Acetyl-L-glutamate. Acetyl-CoA + L-Glutamate <=> CoA + N-Acetyl-L-glutamate (R00259, EC 2.3.1.1). Catalysed by N-acetylglutamate synthase: 121550493, 121569685.
  N-Acetylornithine => L-Ornithine. N-Acetylornithine + H2O <=> Acetate + L-Ornithine (R00669, EC 3.5.1.14). Catalysed by aminoacylase: 121575493.
  2-Oxoglutarate <=> L-Glutamate. L-Alanine + 2-Oxoglutarate <=> Pyruvate + L-Glutamate (R00258, EC 2.6.1.2). Catalysed by alanine transaminase: 121532958, 121534647, gpt (121535559), 121548324, 121549866, 121569225, 121581070, 121582327.
  Links 2-Oxoglutarate + L-Phenylalanine and L-Glutamate + Phenylpyruvate. L-Phenylalanine + 2-Oxoglutarate <=> Phenylpyruvate + L-Glutamate (R00694, EC 2.6.1.1). Catalysed by aspartate aminotransferase, cytoplasmic: 121533211, 121547086, 121574926, got1l1 (121587347); aspartate aminotransferase, mitochondrial: 121531881, got2b (121558012), 121576635.
  Links 2-Oxoglutarate + L-Tyrosine and L-Glutamate + 3-(4-Hydroxyphenyl)pyruvate. L-Tyrosine + 2-Oxoglutarate <=> 3-(4-Hydroxyphenyl)pyruvate + L-Glutamate (R00734, EC 2.6.1.1). Catalysed by aspartate aminotransferase, cytoplasmic: 121533211, 121547086, 121574926, got1l1; aspartate aminotransferase, mitochondrial: 121531881, got2b, 121576635.
  2-Oxoglutarate => Succinyl-CoA. 2-Oxoglutarate + CoA + NAD+ <=> Succinyl-CoA + CO2 + NADH + H+ (R08549, EC 1.2.1.105). Catalysed by 2-oxoglutarate dehydrogenase E1 component: 121541448, ogdhb (121582122), ogdha (121584602), 121587473; dihydrolipoyl dehydrogenase: 121532031, 121540555; 2-oxoglutarate dehydrogenase E2 component (dihydrolipoamide succinyltransferase): dlst (121539278), 121544914, 121548575, 121552910.
  2-Oxoadipate => Glutaryl-CoA. 2-Oxoadipate + CoA + NAD+ <=> Glutaryl-CoA + CO2 + NADH + H+ (R01933, EC 1.2.1.-). Catalysed by dihydrolipoyl dehydrogenase: 121532031, 121540555; 2-oxoglutarate dehydrogenase E2 component (dihydrolipoamide succinyltransferase): dlst, 121544914, 121548575, 121552910; 2-oxoadipate dehydrogenase E1 component: 121531607, 121577079.
  2-Oxoadipate <=> L-2-Aminoadipate. L-2-Aminoadipate + 2-Oxoglutarate <=> 2-Oxoadipate + L-Glutamate (R01939, EC 2.6.1.39). Catalysed by kynurenine/2-aminoadipate aminotransferase: 121571221, 123483328.
  Pyruvate => Acetyl-CoA. Pyruvate + CoA + NAD+ <=> Acetyl-CoA + CO2 + NADH + H+ (R00209, EC 1.2.1.104). Catalysed by pyruvate dehydrogenase E1 component subunit alpha: 121541925, 121549805, 121569291, 121579559; pyruvate dehydrogenase E1 component subunit beta: 121575381, 121577867; dihydrolipoyl dehydrogenase: 121532031, 121540555; pyruvate dehydrogenase E2 component (dihydrolipoyllysine-residue acetyltransferase): 121557939, dlat (121579092).
  3-Methyl-2-oxobutanoic acid => 2-Methylpropanoyl-CoA. 3-Methyl-2-oxobutanoic acid + CoA + NAD+ <=> 2-Methylpropanoyl-CoA + CO2 + NADH + H+ (R01210, EC 1.2.1.25). Catalysed by 2-oxoisovalerate dehydrogenase E1 component subunit alpha: bckdha (121567844); 2-oxoisovalerate dehydrogenase E1 component subunit beta: 121555945, 121558609; dihydrolipoyl dehydrogenase: 121532031, 121540555; 2-oxoisovalerate dehydrogenase E2 component (dihydrolipoyl transacylase): dbt (121533692), 121576470.
  2-Oxobutanoate <=> (S)-2-Aminobutanoate. (S)-2-Aminobutanoate + 2-Oxoglutarate <=> 2-Oxobutanoate + L-Glutamate (R10991, EC 2.6.1.42). Catalysed by branched-chain amino acid aminotransferase: 121543633, 121551371, 121568925, 121575696.
  2-Oxobutanoate <=> (S)-2-Aminobutanoate. L-Alanine + 2-Oxobutanoate <=> Pyruvate + (S)-2-Aminobutanoate (R10992, EC 2.6.1.44). Catalysed by alanine-glyoxylate transaminase / (R)-3-amino-2-methylpropionate-pyruvate transaminase: agxt2 (121573417).
  (S)-3-Methyl-2-oxopentanoic acid => (S)-2-Methylbutanoyl-CoA. (S)-3-Methyl-2-oxopentanoic acid + CoA + NAD+ <=> (S)-2-Methylbutanoyl-CoA + CO2 + NADH + H+ (R03171, EC 1.2.1.25). Catalysed by 2-oxoisovalerate dehydrogenase E1 component subunit alpha: bckdha; 2-oxoisovalerate dehydrogenase E1 component subunit beta: 121555945, 121558609; dihydrolipoyl dehydrogenase: 121532031, 121540555; 2-oxoisovalerate dehydrogenase E2 component (dihydrolipoyl transacylase): dbt, 121576470.
  Oxaloacetate <=> L-Aspartate. L-Aspartate + 2-Oxoglutarate <=> Oxaloacetate + L-Glutamate (R00355, EC 2.6.1.1). Catalysed by aspartate aminotransferase, cytoplasmic: 121533211, 121547086, 121574926, got1l1; aspartate aminotransferase, mitochondrial: 121531881, got2b, 121576635.
  4-Methyl-2-oxopentanoate <=> L-Leucine. L-Leucine + 2-Oxoglutarate <=> 4-Methyl-2-oxopentanoate + L-Glutamate (R01090, EC 2.6.1.42). Catalysed by branched-chain amino acid aminotransferase: 121543633, 121551371, 121568925, 121575696.
  4-Methyl-2-oxopentanoate => 3-Methylbutanoyl-CoA. 4-Methyl-2-oxopentanoate + CoA + NAD+ <=> 3-Methylbutanoyl-CoA + CO2 + NADH + H+ (R01651, EC 1.2.1.25). Catalysed by 2-oxoisovalerate dehydrogenase E1 component subunit alpha: bckdha; 2-oxoisovalerate dehydrogenase E1 component subunit beta: 121555945, 121558609; dihydrolipoyl dehydrogenase: 121532031, 121540555; 2-oxoisovalerate dehydrogenase E2 component (dihydrolipoyl transacylase): dbt, 121576470.
  L-Alanine <=> Pyruvate. L-Alanine + Glyoxylate <=> Pyruvate + Glycine (R00369, EC 2.6.1.44). Catalysed by alanine-glyoxylate transaminase / (R)-3-amino-2-methylpropionate-pyruvate transaminase: agxt2; alanine-glyoxylate transaminase / serine-glyoxylate transaminase / serine-pyruvate transaminase: agxta (121533029), 121535011, 121577115, 121581451.
  Links 2-Oxo-5-methylthiopentanoic acid and Homomethionine. 2-Oxo-5-methylthiopentanoic acid + L-Amino acid <=> Homomethionine + 2-Oxo acid (R08622, EC 2.6.1.-). Catalysed by branched-chain amino acid aminotransferase: 121543633, 121551371, 121568925, 121575696.
  Links 2-Oxo-6-methylthiohexanoic acid and Dihomomethionine. 2-Oxo-6-methylthiohexanoic acid + L-Amino acid <=> Dihomomethionine + 2-Oxo acid (R08626, EC 2.6.1.-). Catalysed by branched-chain amino acid aminotransferase: 121543633, 121551371, 121568925, 121575696.

Name of this pathway: 2-Oxocarboxylic acid metabolism - Coregonus clupeaformis (lake whitefish)
KEGG pathway cclu01210
Class: Pathway map

2-Oxocarboxylic acids, also called 2-oxo acids and alpha-keto acids, are the most elementary set of metabolites that includes pyruvate (2-oxopropanoate), 2-oxobutanoate, oxaloacetate (2-oxosuccinate) and 2-oxoglutarate. This diagram illustrates the architecture of chain extension and modification reaction modules for 2-oxocarboxylic acids. The chain extension module RM001 is a tricarboxylic pathway where acetyl-CoA derived carbon is used to extend the chain length by one. The chain modification modules RM002 (including RM032) and RM033, together with a reductive amination step (RC00006 or RC00036), generate basic and branched-chain amino acids, respectively. The modification module RM030 is used in the biosynthesis of glucosinolates, a class of plant secondary metabolites, for conversion to oxime followed by addition of thio-glucose moiety. Furthermore, the chain extension from 2-oxoadipate to 2-oxosuberate is followed by coenzyme B biosynthesis in methonogenic archaea.

## Modules complete in this genome
  Lysine degradation, lysine => saccharopine => acetoacetyl-CoA (M00032)
  Citrate cycle, first carbon oxidation, oxaloacetate => 2-oxoglutarate (M00010)
  Citrate cycle, second carbon oxidation, 2-oxoglutarate => oxaloacetate (M00011)
  Pyruvate oxidation, pyruvate => acetyl-CoA (M00307)

## Related pathways
  Citrate cycle (TCA cycle); Arginine biosynthesis; Alanine, aspartate and glutamate metabolism; Glycine, serine and threonine metabolism; Cysteine and methionine metabolism; Valine, leucine and isoleucine biosynthesis; Lysine degradation; Pyruvate metabolism; Propanoate metabolism
